A KEGG organism pathway
Organism: Sphingopyxis sp. 113P3 (Prokaryotes > Bacteria > Alphaproteobacteria > Sphingopyxis)
Projected from a reference pathway through KEGG orthologs, so not all of it need apply to this organism.

Reaction sequence 1
1) L-Serine => O-Acetyl-L-serine. L-Serine + Acetyl-CoA <=> O-Acetyl-L-serine + CoA (R00586, EC 2.3.1.30). Catalysed by serine O-acetyltransferase: LH20_07715.
2) O-Acetyl-L-serine + Hydrogen sulfide => L-Cysteine. O-Acetyl-L-serine + Hydrogen sulfide <=> L-Cysteine + Acetate (R00897, EC 2.5.1.47). Catalysed by cysteine synthase: LH20_12505, LH20_14575.

Reaction sequence 2
1) Sulfate <=> Adenylyl sulfate. ATP + Sulfate <=> Diphosphate + Adenylyl sulfate (R00529, EC 2.7.7.4). Catalysed by bifunctional enzyme CysN/CysC: LH20_12530; sulfate adenylyltransferase subunit 2: LH20_12535.
2) Adenylyl sulfate => 3'-Phosphoadenylyl sulfate. ATP + Adenylyl sulfate <=> ADP + 3'-Phosphoadenylyl sulfate (R00509, EC 2.7.1.25). Catalysed by bifunctional enzyme CysN/CysC: LH20_12530.
3) 3'-Phosphoadenylyl sulfate => Sulfite. Thioredoxin + 3'-Phosphoadenylyl sulfate <=> Thioredoxin disulfide + Sulfite + Adenosine 3',5'-bisphosphate (R02021, EC 1.8.4.8). Catalysed by phosphoadenosine phosphosulfate reductase: LH20_08470.
4) Sulfite <=> Hydrogen sulfide. Hydrogen sulfide + 3 NADP+ + 3 H2O <=> Sulfite + 3 NADPH + 3 H+ (R00858, EC 1.8.1.2). Catalysed by sulfite reductase (NADPH) hemoprotein beta-component: LH20_08480.

Reaction sequence 3 (genes listed for only part of it)
1) S,S-Dimethyl-beta-propiothetin => 3-(Methylthio)propanoate. Reaction R10333. No gene is listed for this step.
2) 3-(Methylthio)propanoate => 3-(Methylthio)propanoyl-CoA. ATP + 3-(Methylthio)propanoate + CoA <=> AMP + Diphosphate + 3-(Methylthio)propanoyl-CoA (R10820, EC 6.2.1.44). Catalysed by 3-(methylthio)propionyl---CoA ligase: LH20_00390, LH20_07255.
3) 3-(Methylthio)propanoyl-CoA => 3-(Methylthio)acryloyl-CoA. 3-(Methylthio)propanoyl-CoA + Acceptor <=> 3-(Methylthio)acryloyl-CoA + Reduced acceptor (R11130, EC 1.3.99.41). Catalysed by 3-(methylsulfanyl)propanoyl-CoA dehydrogenase: LH20_02935, LH20_12610.
4) 3-(Methylthio)acryloyl-CoA => Methanethiol + Acetaldehyde. Reaction R10936. No gene is listed for this step.

Further reactions
* 3'-Phosphoadenylyl sulfate => Adenylyl sulfate. 3'-Phosphoadenylyl sulfate + H2O <=> Adenylyl sulfate + Orthophosphate (R00508, EC 3.1.3.7). Catalysed by 3'(2'), 5'-bisphosphate nucleotidase: LH20_12525.
* O-Succinyl-L-homoserine + Hydrogen sulfide => Succinate + L-Homocysteine. O-Succinyl-L-homoserine + Hydrogen sulfide <=> L-Homocysteine + Succinate (R01288, EC 2.5.1.-). Catalysed by O-succinylhomoserine sulfhydrylase: LH20_12290.
* Hydrogen sulfide => Polysulfide. n Hydrogen sulfide + n Quinone <=> Polysulfide + n Hydroquinone (R10152, EC 1.8.5.4). Catalysed by sulfide:quinone oxidoreductase: LH20_17250, LH20_19880.
* Thiosulfate => Sulfite. Thiosulfate + Cyanide ion <=> Sulfite + Thiocyanate (R01931, EC 2.8.1.1). Catalysed by thiosulfate/3-mercaptopyruvate sulfurtransferase: sseA (LH20_00590).
* L-Homoserine => O-Succinyl-L-homoserine. Succinyl-CoA + L-Homoserine <=> CoA + O-Succinyl-L-homoserine (R01777, EC 2.3.1.46). Catalysed by homoserine O-acetyltransferase/O-succinyltransferase: metX (LH20_20765).

Compounds on the reference map, across all species
Acetate; Succinate; 3'-Phosphoadenylyl sulfate; Adenosine 3',5'-bisphosphate; Sulfate; L-Serine; Acetaldehyde; Sulfur; Sulfite; L-Cysteine; L-Homocysteine; Adenylyl sulfate; Taurine; L-Homoserine; Hydrogen sulfide; Thiosulfate; Methanethiol; Dimethyl sulfide; O-Acetyl-L-serine; O-Succinyl-L-homoserine; Trithionate; Tetrathionate; 2-(Methylthio)ethanesulfonate; S,S-Dimethyl-beta-propiothetin; 3-(Methylthio)propanoate; Dimethyl sulfone; Dimethyl sulfoxide; Methanesulfonic acid; Alkanesulfonate; S-Sulfanylglutathione; Polysulfide; 3-(Methylthio)propanoyl-CoA; 3-(Methylthio)acryloyl-CoA; Protein-trisulfide

The pathway described above: Sulfur metabolism - Sphingopyxis sp. 113P3
KEGG pathway sphp00920
Class: Metabolism > Energy metabolism

Sulfur is an essential element for life and the metabolism of organic sulfur compounds plays an important role in the global sulfur cycle. Sulfur occurs in various oxidation states ranging from +6 in sulfate to -2 in sulfide (H2S). Sulfate reduction can occur in both an energy consuming assimilatory pathway and an energy producing dissimilatory pathway. The assimilatory pathway, which is found in a wide range of organisms, produces reduced sulfur compounds for the biosynthesis of S-containing amino acids and does not lead to direct excretion of sulfide. In the dissimilatory pathway, which is restricted to obligatory anaerobic bacterial and archaeal lineages, sulfate (or sulfur) is the terminal electron acceptor of the respiratory chain producing large quantities of inorganic sulfide. Both pathways start from the activation of sulfate by reaction with ATP to form adenylyl sulfate (APS). In the assimilatory pathway APS is converted to 3'-phosphoadenylyl sulfate (PAPS) and then reduced to sulfite, and sulfite is further reduced to sulfide by the assimilatory sulfite reductase. In the dissimilatory pathway APS is directly reduced to sulfite, and sulfite is further reduced to sulfide by the dissimilatory sulfite reductase. The capacity for oxidation of sulfur is quite widespread among bacteria and archaea, comprising phototrophs and chemolithoautotrophs. The SOX (sulfur-oxidation) system is a well-known sulfur oxidation pathway and is found in both photosynthetic and non-photosynthetic sulfur-oxidizing bacteria. Green sulfur bacteria and purple sulfur bacteria carry out anoxygenic photosynthesis with reduced sulfur compounds such as sulfide and elemental sulfur, as well as thiosulfate (in some species with the SOX system), as the electron donor for photoautotrophic growth. In some chemolithoautotrophic sulfur oxidizers (such as Thiobacillus denitrificans), it has been suggested that dissimilatory sulfur reduction enzymes operate in the reverse direction, forming a sulfur oxidation pathway from sulfite to APS and then to sulfate.

Modules complete in this genome
* Cysteine biosynthesis, serine => cysteine (M00021)

Related pathways
* Glycine, serine and threonine metabolism; Cysteine and methionine metabolism; Methane metabolism
